One subsystem of Roseibacterium-elongatum (paromita98/RECONSTRUCTION-OF-GENOME-SCALE-METABOLIC-MODEL), a genome-scale metabolic model of Roseicyclus elongatus: 29 reactions and 10 genes.

reaction | equation | compartment | EC | gene rule | PMID
2,5-dioxopentanoate:NADP+ 5-oxidoreductase | H2O + NADP + 2,5-Dioxopentanoate <=> 2 H+ + 2-Oxoglutarate + NADPH | cytosol | 1.2.1.3, 1.1.1.70 | NZ_CP004372_1_1262271_1260901 or NZ_CP004372_1_2198519_2197092 or NZ_CP004372_1_3537424_3536006 or NZ_CP004372_1_561584_560139 or NZ_CP004372_1_776110_774680 | -
Acetaldehyde:NAD+ oxidoreductase | H2O + NAD + Acetaldehyde => 2 H+ + NADH + Acetate | cytosol | 1.2.1.3, 1.1.1.70 | NZ_CP004372_1_1262271_1260901 or NZ_CP004372_1_1632638_1631514 or NZ_CP004372_1_2198519_2197092 or NZ_CP004372_1_3537424_3536006 or NZ_CP004372_1_561584_560139 or NZ_CP004372_1_776110_774680 | -
3-aminopropanal:NAD+ oxidoreductase | 2 H+ + NADH + beta-Alanine <=> H2O + NAD + 3-Aminopropanal | cytosol | 1.2.1.3, 1.1.1.70 | NZ_CP004372_1_1262271_1260901 or NZ_CP004372_1_1632638_1631514 or NZ_CP004372_1_2198519_2197092 or NZ_CP004372_1_3537424_3536006 or NZ_CP004372_1_561584_560139 or NZ_CP004372_1_776110_774680 | -
Putrescine:oxygen oxidoreductase (deaminating) | H2O + O2 + Putrescine => H2O2 + NH3 + 4-Aminobutanal | cytosol | 1.4.3.22 | - | -
4-Aminobutyraldehyde:NAD+ oxidoreductase | H2O + NADP + 4-Aminobutanal => 2 H+ + NADPH + GABA | cytosol | 1.2.1.3, 1.1.1.70 | NZ_CP004372_1_1262271_1260901 or NZ_CP004372_1_2198519_2197092 or NZ_CP004372_1_3537424_3536006 or NZ_CP004372_1_561584_560139 or NZ_CP004372_1_776110_774680 | -
4-aminobutanal:NAD+ 1-oxidoreductase | H2O + NAD + 4-Aminobutanal => 2 H+ + NADH + GABA | cytosol | 1.2.1.3, 1.1.1.70 | NZ_CP004372_1_1262271_1260901 or NZ_CP004372_1_2198519_2197092 or NZ_CP004372_1_3537424_3536006 or NZ_CP004372_1_561584_560139 or NZ_CP004372_1_776110_774680 | -
D-Glyceraldehyde:NAD+ oxidoreductase | H2O + NAD + D-Glyceraldehyde => 2 H+ + NADH + Glycerate | cytosol | 1.2.1.3, 1.1.1.70 | NZ_CP004372_1_1262271_1260901 or NZ_CP004372_1_2198519_2197092 or NZ_CP004372_1_3537424_3536006 or NZ_CP004372_1_561584_560139 or NZ_CP004372_1_776110_774680 | -
1H-Imidazole-4-ethanamine:oxygen oxidoreductase (deaminating) (copper-containing) | H2O + O2 + Histamine => H2O2 + NH3 + Imidazole acetaldehyde | cytosol | 1.4.3.22 | - | -
Imidazole acetaldehyde:NAD+ oxidoreductase | H2O + NAD + Imidazole acetaldehyde <=> 2 H+ + NADH + 4-Imidazoleacetate | cytosol | 1.2.1.3, 1.1.1.70 | NZ_CP004372_1_1262271_1260901 or NZ_CP004372_1_2198519_2197092 or NZ_CP004372_1_3537424_3536006 or NZ_CP004372_1_561584_560139 or NZ_CP004372_1_776110_774680 | -
S-Adenosyl-L-methionine:histamine N-tele-methyltransferase | S-Adenosyl-L-methionine + Histamine <=> H+ + S-Adenosyl-homocysteine + 3-Methylhistamine | cytosol | 2.1.1.8 | - | -
Tryptamine:oxygen oxidoreductase(deaminating)(flavin-containing) | H2O + O2 + Tryptamine => H2O2 + NH3 + Indoleacetaldehyde | cytosol | 1.4.3.22 | - | -
Indole-3-acetaldehyde:NAD+ oxidoreductase | H2O + NAD + Indoleacetaldehyde <=> 2 H+ + NADH + Indoleacetate | cytosol | 1.2.1.3, 1.1.1.70 | NZ_CP004372_1_1262271_1260901 or NZ_CP004372_1_2198519_2197092 or NZ_CP004372_1_3537424_3536006 or NZ_CP004372_1_561584_560139 or NZ_CP004372_1_776110_774680 | -
2-Propyn-1-al:NAD+ oxidoreductase | H2O + NAD + 2-Propyn-1-al <=> 2 H+ + NADH + Propynoate | cytosol | 1.2.1.3, 1.1.1.70 | NZ_CP004372_1_1262271_1260901 or NZ_CP004372_1_2198519_2197092 or NZ_CP004372_1_3537424_3536006 or NZ_CP004372_1_561584_560139 or NZ_CP004372_1_776110_774680 | -
D-Glucuronolactone:NAD+ oxidoreductase | 2 H2O + NAD + Glucurone => 3 H+ + NADH + D-Glucarate | cytosol | 1.2.1.3, 1.1.1.70 | NZ_CP004372_1_1262271_1260901 or NZ_CP004372_1_2198519_2197092 or NZ_CP004372_1_3537424_3536006 or NZ_CP004372_1_561584_560139 or NZ_CP004372_1_776110_774680 | -
primary-amine oxidase | H2O + O2 + 1,3-Propanediamine => H2O2 + NH3 + 3-Aminopropanal | cytosol | 1.4.3.22 | - | -
4-Trimethylammoniobutanal:NAD+ 1-oxidoreductase | H2O + NAD + 4-Trimethylammoniobutanal <=> 2 H+ + NADH + gamma-butyrobetaine | cytosol | 1.2.1.47 | NZ_CP004372_1_1262271_1260901 or NZ_CP004372_1_1632611_1631493 or NZ_CP004372_1_2198498_2197077 or NZ_CP004372_1_3537403_3535997 or NZ_CP004372_1_561584_560139 or NZ_CP004372_1_776110_774680 | -
3,4-Dihydroxyphenylacetaldehyde:NAD+ oxidoreductase | H2O + NAD + Protocatechuatealdehyde <=> 2 H+ + NADH + Homoprotocatechuate | cytosol | 1.2.1.3, 1.1.1.70 | NZ_CP004372_1_1262271_1260901 or NZ_CP004372_1_1632638_1631514 or NZ_CP004372_1_2198519_2197092 or NZ_CP004372_1_3537424_3536006 or NZ_CP004372_1_561590_560148 or NZ_CP004372_1_776110_774680 | -
(S)-Methylmalonate semialdehyde:NAD+ oxidoreductase | H2O + NAD + 3-Oxo-2-methylpropanoate <=> 2 H+ + NADH + Methylmalonate | cytosol | 1.2.1.3, 1.1.1.70 | NZ_CP004372_1_1262271_1260901 or NZ_CP004372_1_2198519_2197092 or NZ_CP004372_1_3537424_3536006 or NZ_CP004372_1_561584_560139 or NZ_CP004372_1_776110_774680 | -
3alpha,7alpha-Dihydroxy-5beta-cholestan-26-al:NAD+ oxidoreductase | H2O + NAD + 3alpha,7alpha-Dihydroxy-5beta-cholestan-26-al <=> 2 H+ + NADH + 3alpha,7alpha-Dihydroxy-5beta-cholestanate | cytosol | 1.2.1.3, 1.1.1.70 | NZ_CP004372_1_1262271_1260901 or NZ_CP004372_1_2198519_2197092 or NZ_CP004372_1_3537424_3536006 or NZ_CP004372_1_561584_560139 or NZ_CP004372_1_776110_774680 | -
3,4-Dihydroxymandelaldehyde:NAD+ oxidoreductase | H2O + NAD + 3,4-Dihydroxymandelaldehyde <=> 2 H+ + NADH + Dihydroxymandelic acid | cytosol | 1.2.1.3, 1.1.1.70 | NZ_CP004372_1_1262271_1260901 or NZ_CP004372_1_1632638_1631514 or NZ_CP004372_1_2198519_2197092 or NZ_CP004372_1_3537424_3536006 or NZ_CP004372_1_561584_560139 or NZ_CP004372_1_776110_774680 | -
3-Methoxy-4-hydroxyphenylglycolaldehyde:NAD+ oxidoreductase | H2O + NAD + 3-Methoxy-4-hydroxyphenylglycolaldehyde <=> 2 H+ + NADH + Vanillylmandelic acid | cytosol | 1.2.1.3, 1.1.1.70 | NZ_CP004372_1_1262271_1260901 or NZ_CP004372_1_1632638_1631514 or NZ_CP004372_1_2198519_2197092 or NZ_CP004372_1_3537424_3536006 or NZ_CP004372_1_561584_560139 or NZ_CP004372_1_776110_774680 | -
5-Hydroxyindoleacetaldehyde:NAD+ oxidoreductase | H2O + NAD + 5-Hydroxyindoleacetaldehyde <=> 2 H+ + NADH + 5-Hydroxyindoleacetate | cytosol | 1.2.1.3, 1.1.1.70 | NZ_CP004372_1_1262271_1260901 or NZ_CP004372_1_2198519_2197092 or NZ_CP004372_1_3537424_3536006 or NZ_CP004372_1_561584_560139 or NZ_CP004372_1_776110_774680 | -
N4-Acetylaminobutanal:NAD+ oxidoreductase | H2O + NAD + N4-Acetylaminobutanal <=> 2 H+ + NADH + 4-Acetamidobutanoate | cytosol | 1.2.1.3, 1.1.1.70 | NZ_CP004372_1_1262271_1260901 or NZ_CP004372_1_2198519_2197092 or NZ_CP004372_1_3537424_3536006 or NZ_CP004372_1_561584_560139 or NZ_CP004372_1_776110_774680 | -
Chloroacetaldehyde:NAD+ oxidoreductase | H2O + NAD + 2-Chloroethanal <=> 2 H+ + NADH + Chloroacetic acid | cytosol | 1.2.1.3, 1.1.1.70 | NZ_CP004372_1_1262271_1260901 or NZ_CP004372_1_2198519_2197092 or NZ_CP004372_1_3537424_3536006 or NZ_CP004372_1_561584_560139 or NZ_CP004372_1_776110_774680 | -
rxn03639 | H2O + O2 + N-Methylputrescine => H2O2 + NH3 + 4-Methylaminobutanal | cytosol | 1.4.3.22 | - | -
Aldehyde:NAD+ oxidoreductase | H2O + NAD + Perillaldehyde <=> 2 H+ + NADH + Perillic acid | cytosol | 1.2.1.3, 1.1.1.70 | NZ_CP004372_1_1262271_1260901 or NZ_CP004372_1_2198519_2197092 or NZ_CP004372_1_3537424_3536006 or NZ_CP004372_1_561584_560139 or NZ_CP004372_1_776110_774680 | -
1-octanal dehydrogenase (NAD+) | H2O + NAD + octanal <=> 2 H+ + NADH + octanoate | cytosol | 1.2.1.3, 1.1.1.70 | NZ_CP004372_1_1262271_1260901 or NZ_CP004372_1_2198519_2197092 or NZ_CP004372_1_3537424_3536006 or NZ_CP004372_1_561584_560139 or NZ_CP004372_1_776110_774680 | -
fatty aldehyde dehydrogenase | H2O + NAD + 1-Octanal <=> 2 H+ + NADH + octanoate | cytosol | 1.2.1.3, 1.1.1.70 | NZ_CP004372_1_1262271_1260901 or NZ_CP004372_1_2198519_2197092 or NZ_CP004372_1_3537424_3536006 or NZ_CP004372_1_561584_560139 or NZ_CP004372_1_776110_774680 | -
3-Butyn-1-al:NAD+ oxidoreductase | H2O + NAD + 3-Butyn-1-al <=> 2 H+ + NADH + 3-Butynoate | cytosol | 1.2.1.3, 1.1.1.70 | NZ_CP004372_1_1262271_1260901 or NZ_CP004372_1_2198519_2197092 or NZ_CP004372_1_3537424_3536006 or NZ_CP004372_1_561584_560139 or NZ_CP004372_1_776110_774680 | -

Genes: NZ_CP004372_1_1262271_1260901, NZ_CP004372_1_2198519_2197092, NZ_CP004372_1_3537424_3536006, NZ_CP004372_1_561584_560139, NZ_CP004372_1_776110_774680, NZ_CP004372_1_1632638_1631514, NZ_CP004372_1_1632611_1631493, NZ_CP004372_1_2198498_2197077, NZ_CP004372_1_3537403_3535997, NZ_CP004372_1_561590_560148

Subsystem: histamine degradation